One subsystem of HOT1A3_DRAM_genome_annotated_KO_2023_05_03_10_00_30_gapfill_model_SEED_model (wosnat/HOT1A3-model), a genome-scale metabolic model of an organism or community that the file does not name: 8 reactions and 2 genes.
The model file names no subsystems; reactions are grouped by the subsystem or pathway that their identifiers have in BiGG, VMH, KEGG or MetaCyc, so a group may be only a fragment of its pathway.

- H+ + L-Amino acid + 2-Oxo-5-methylthiopentanoic acid ⇌ 2-Oxo acid + Homomethionine in the cytosol_0. homomethionine:2-oxo-acid aminotransferase (EC 2.6.1.-), encoded by ACZ81_RS01625.
- H+ + L-Amino acid + 2-Oxo-6-methylthiohexanoic acid ⇌ 2-Oxo acid + Dihomomethionine in the cytosol_0. dihomomethionine:2-oxo-acid aminotransferase (EC 2.6.1.-), encoded by ACZ81_RS01625.
- 2-(3'-Methylthio)propylmalate ⇌ 3-(3'-Methylthio)propylmalate in the cytosol_0. 2-(3'-methylthio)propylmalate hydroxymutase (EC 5.4.4.-), encoded by ACZ81_RS04555.
- 2-(2'-Methylthio)ethylmalate ⇌ 3-(2'-Methylthio)ethylmalate in the cytosol_0. 2-(2'-methylthio)ethylmalate hydroxymutase (EC 5.4.4.-), encoded by ACZ81_RS04555.
- 2-(7'-Methylthio)heptylmalate ⇌ 3-(7'-Methylthio)heptylmalate in the cytosol_0. 2-(3'-methylthio)heptylmalate hydroxymutase (EC 5.4.4.-), encoded by ACZ81_RS04555.
- 2-(4'-Methylthio)butylmalate ⇌ 3-(4'-Methylthio)butylmalate in the cytosol_0. 2-(3'-methylthio)butylmalate hydroxymutase (EC 5.4.4.-), encoded by ACZ81_RS04555.
- 2-(5'-Methylthio)pentylmalate ⇌ 3-(5'-Methylthio)pentylmalate in the cytosol_0. 2-(3'-methylthio)pentylmalate hydroxymutase (EC 5.4.4.-), encoded by ACZ81_RS04555.
- 2-(6'-Methylthio)hexylmalate ⇌ 3-(6'-Methylthio)hexylmalate in the cytosol_0. 2-(3'-methylthio)hexylmalate hydroxymutase (EC 5.4.4.-), encoded by ACZ81_RS04555.

Subsystem: Glucosinolate biosynthesis